One subsystem of phaeogem Ectocarpus sp6 SP, a genome-scale metabolic model of Ectocarpus: 4 reactions and 9 genes.

- (R)-4'-phosphopantothenate + L-cysteine + ATP => H+ + (R)-4'-phosphopantothenoyl-L-cysteine + diphosphate + AMP in the cytosol. (R)-4'-Phosphopantothenate:L-cysteine ligase, encoded by Ecto_sp6_S_contig63_15187_1.
- H+ + (R)-4'-phosphopantothenoyl-L-cysteine => 4'-phosphopantetheine + CO2 in the cytosol. N-[(R)-4'-Phosphopantothenoyl]-L-cysteine carboxy-lyase, encoded by (Ecto_sp6_S_contig140_3698_1) or (Ecto_sp6_S_contig11_1430_1) or (Ecto_sp6_S_contig85_17683_1) or (Ecto_sp6_S_contig38_10932_1) or (Ecto_sp6_S_contig54_14030_1).
- H+ + 4'-phosphopantetheine + ATP => 3'-dephospho-CoA + diphosphate in the cytosol. ATP:pantetheine-4'-phosphate adenylyltransferase, encoded by (Ecto_sp6_S_contig26_8019_1) or (Ecto_sp6_S_contig20_6174_1) or (Ecto_sp6_S_contig22_6803_1).
- 3'-dephospho-CoA + ATP => coenzyme A + ADP + H+ in the cytosol. ATP:dephospho-CoA 3'-phosphotransferase, encoded by (Ecto_sp6_S_contig26_8019_1) or (Ecto_sp6_S_contig20_6174_1).

Genes: Ecto_sp6_S_contig26_8019_1, Ecto_sp6_S_contig20_6174_1, Ecto_sp6_S_contig140_3698_1, Ecto_sp6_S_contig11_1430_1, Ecto_sp6_S_contig85_17683_1, Ecto_sp6_S_contig38_10932_1, Ecto_sp6_S_contig54_14030_1, Ecto_sp6_S_contig22_6803_1, Ecto_sp6_S_contig63_15187_1

Subsystem: coenzyme A biosynthesis II (eukaryotic)